Ubiquinone and other terpenoid-quinone biosynthesis in Limosilactobacillus reuteri
Subsystem of Lactobacillus reuteri strain 103b (Tjmoutinho/Lactobacillus), a genome-scale metabolic model of Limosilactobacillus reuteri. It holds 10 reactions and 5 genes.
The model file names no subsystems; reactions are grouped by the subsystem or pathway that their identifiers have in BiGG, VMH, KEGG or MetaCyc, so a group may be only a fragment of its pathway.

1. L-Tyrosine:2-oxoglutarate aminotransferase, EC 2.6.1.1, 2.6.1.5, 2.6.1.57
   2-Oxoglutarate + L-Tyrosine ⇌ L-Glutamate + p-hydroxyphenylpyruvate  (cytosol)
   Genes: 1598_._347_._peg_._1610 or 1598_._347_._peg_._841

2. (1R,6R)-6-hydroxy-2-succinylcyclohexa-2,4-diene-1-carboxylate hydrolyase (2-succinylbenzoate-forming), EC 4.2.1.113
   SHCHC → H2O + Succinylbenzoate  (cytosol)
   Genes: 1598_._347_._peg_._570

3. O-Succinylbenzoate:CoA ligase (AMP-forming), EC 6.2.1.26
   ATP + CoA + Succinylbenzoate → PPi + AMP + H+ + Succinylbenzoyl-CoA  (cytosol)
   Genes: 1598_._347_._peg_._1577

4. 4-(2-carboxyphenyl)-4-oxobutanoyl-CoA dehydratase (cyclizing), EC 4.1.3.36
   H+ + Succinylbenzoyl-CoA → H2O + 1,4-Dihydroxy-2-naphthoyl-CoA  (cytosol)
   Genes: 1598_._347_._peg_._1578

5. rxn03397_c, EC 2.1.1.201
   S-Adenosyl-L-methionine + 2-Octaprenyl-6-methoxy-1,4-benzoquinone → S-Adenosyl-homocysteine + H+ + 2-Octaprenyl-3-methyl-6-methoxy-1,4-benzoquinone  (cytosol)

6. 2-Octaprenyl-3-methyl-6-methoxy-1,4-benzoquinone ,NADPH2:oxygen oxidoreductase, EC 1.14.13.-
   NADPH + O2 + H+ + 2-Octaprenyl-3-methyl-6-methoxy-1,4-benzoquinone → H2O + NADP + 2-Octaprenyl-3-methyl-5-hydroxy-6-methoxy-1,4-benzoquinone  (cytosol)

7. 3-demethylubiquinone-9 3-o-methyltransferase, EC 2.1.1.64
   S-Adenosyl-L-methionine + 2-Octaprenyl-3-methyl-5-hydroxy-6-methoxy-1,4-benzoquinone → S-Adenosyl-homocysteine + H+ + Ubiquinone-8  (cytosol)

8. S-adenosyl-L-methionine:3-(all-trans-octaprenyl)benzene-1,2-diol 2-O-methyltransferase, EC 2.1.1.222
   S-Adenosyl-L-methionine + 2-Octaprenyl-6-hydroxyphenol → S-Adenosyl-homocysteine + H+ + 2-Octaprenyl-6-methoxyphenol  (cytosol)

9. all-trans-octaprenyl-diphosphate:4-hydroxybenzoate 3-octaprenyltransferase, EC 2.5.1.-, 2.5.1.39
   4-Hydroxybenzoate + Farnesylfarnesylgeraniol → PPi + H+ + 3-Octaprenyl-4-hydroxybenzoate  (cytosol)

10. 3-octaprenyl-4-hydroxybenzoate carboxy-lyase, EC 4.1.1.-
   H+ + 3-Octaprenyl-4-hydroxybenzoate → CO2 + 2-Octaprenylphenol  (cytosol)

Genes: 1598_._347_._peg_._1610, 1598_._347_._peg_._841, 1598_._347_._peg_._1578, 1598_._347_._peg_._1577, 1598_._347_._peg_._570